One subsystem of KBase model GCF_000011705.1, a genome-scale metabolic model of Burkholderia mallei ATCC 23344: 3 reactions and 2 genes.
The model file names no subsystems; reactions are grouped by the subsystem or pathway that their identifiers have in BiGG, VMH, KEGG or MetaCyc, so a group may be only a fragment of its pathway.

reaction | equation | compartment | EC | gene rule | PMID
alanine racemase | L-Alanine <-> D-Alanine | cytosol | 5.1.1.1 | BMA1575 | -
D-Alanine:2-oxoglutarate aminotransferase | 2-Oxoglutarate + D-Alanine <-> Pyruvate + D-Glutamate | cytosol | 2.6.1.21 | BMA0057 | -
D-AlanineD-Alanine ligase (ADP-forming) | ATP + 2 D-Alanine -> ADP + Phosphate + H+ + Ala-Ala | cytosol | 6.3.2.4 | - | -

Subsystem: D-Alanine metabolism